One subsystem of Lactobacillus salivarius strain KLA004 (Tjmoutinho/Lactobacillus), a genome-scale metabolic model of Ligilactobacillus salivarius: 8 reactions and 7 genes.
The model file names no subsystems; reactions are grouped by the subsystem or pathway that their identifiers have in BiGG, VMH, KEGG or MetaCyc, so a group may be only a fragment of its pathway.

1. Nicotinamide amidohydrolase, EC 3.5.1.19, 3.5.1.4
   H2O + Nicotinamide => NH3 + Niacin  (cytosol)
   Genes: 1624__SBML_DOTUSBML_DOT__peg_._1035

2. Nicotinate D-ribonucleotide:diphosphate phosphoribosyltransferase, EC 2.4.2.11
   PPi + Nicotinate ribonucleotide <=> PRPP + Niacin  (cytosol)
   Genes: 1624__SBML_DOTUSBML_DOT__peg_._1720

3. Nicotinate-nucleotide:pyrophosphate phosphoribosyltransferase (carboxylating), EC 2.4.2.19
   H+ + PRPP + Quinolinate => CO2 + PPi + Nicotinate ribonucleotide  (cytosol)
   Genes: 1624__SBML_DOTUSBML_DOT__peg_._1497

4. ATP:nicotinamide-nucleotide adenylyltransferase, EC 2.7.7.1, 2.7.7.18
   ATP + Nicotinate ribonucleotide <=> PPi + Deamido-NAD  (cytosol)
   Genes: 1624__SBML_DOTUSBML_DOT__peg_._1467 or 1624__SBML_DOTUSBML_DOT__peg_._1467

5. deamido-NAD+:ammonia ligase (AMP-forming), EC 6.3.1.5, 6.3.5.1
   ATP + NH3 + Deamido-NAD => NAD + PPi + AMP + 2 H+  (cytosol)
   Genes: 1624__SBML_DOTUSBML_DOT__peg_._1719

6. ATP:N-ribosylnicotinamide 5'-phosphotransferase, EC 2.7.1.22
   ATP + N-Ribosylnicotinamide <=> ADP + H+ + Nicotinamide ribonucleotide  (cytosol)
   Genes: 1624__SBML_DOTUSBML_DOT__peg_._92

7. ATP:nicotinamide-nucleotide adenylyltransferase, EC 2.7.7.1, 2.7.7.18
   ATP + Nicotinamide ribonucleotide <=> NAD + PPi  (cytosol)
   Genes: 1624__SBML_DOTUSBML_DOT__peg_._1467

8. ATP:NAD+ 2'-phosphotransferase, EC 2.7.1.23
   ATP + NAD <=> NADP + ADP + H+  (cytosol)
   Genes: 1624__SBML_DOTUSBML_DOT__peg_._1492

Subsystem: Nicotinate and nicotinamide metabolism